One subsystem of 657316.3 (emmamglass/PATHGENN), a genome-scale metabolic model of Megamonas hypermegale ART12/1: 7 reactions and 18 genes.
The model file names no subsystems; reactions are grouped by the subsystem or pathway that their identifiers have in BiGG, VMH, KEGG or MetaCyc, so a group may be only a fragment of its pathway.
Identifiers like ipo:Ilyop_2848 are KEGG genes, often of other species, which seem to stand in for this genome's matching genes.

reaction | equation | compartment | EC | gene rule | PMID
ATP:selenate adenylyltransferase | Selenate + ATP <-> PPi + Adenylylselenate | cytosol | 2.7.7.4 | ipo:Ilyop_2848 or apt:APA01_11630 or cfus:CYFUS_006199 or och:CES85_5323 or brk:CWS35_01960 or tmo:TMO_0687 or cad:Curi_c25190 or pmob:HG718_01310 | -
Selenocystathionine L-homocysteine-lyase (deaminating) | Selenocystathionine + H2O <-> NH3 + Pyruvate + Selenohomocysteine | cytosol | 4.4.1.8 | mfun:GXM21_11840 or mhg:MHY_04050 or fia:NA23_01565 | -
5-methyltetrahydropteroyltri-L-glutamate:L-selenohomocysteine Se-methyltransferase | 5-Methyltetrahydropteroyltri-L-glutamate + Selenohomocysteine <-> Tetrahydropteroyltri-L-glutamate + Selenomethionine | cytosol | 2.1.1.13, 2.1.1.14 | daa:AKL17_2636 or mhg:MHY_05560 or eel:EUBELI_01383 | -
Selenomethionine methanethiol-lyase (deaminating) | Selenomethionine + H2O <-> Methaneselenol + NH3 + 2-Oxobutyrate | cytosol | 4.4.1.1, 4.4.1.11 | cbi:CLJ_B0032 | -
methaneselenol:NADP+ oxidoreductase | Methylselenic acid + 2 NADPH + 3 H+ <-> Methaneselenol + 2 H2O + 2 NADP | cytosol | 1.8.1.9 | mche:BB28_13670 or mfun:GXM21_05430 | -
Hydrogen selenide:NADP+ oxidoreductase | Selenite + 3 NADPH + 4 H+ <-> 3 H2O + 3 NADP + Selenide | cytosol | 1.8.1.-, 1.8.1.9 | mche:BB28_13670 or mfun:GXM21_05430 | -
Selenide,Water Dikinase | Selenide + H2O + ATP <-> Selenophosphate + Phosphate + AMP + H+ | cytosol | 2.7.9.3 | mhg:MHY_22030 | -

Genes: daa:AKL17_2636, mhg:MHY_05560, eel:EUBELI_01383, mhg:MHY_22030, ipo:Ilyop_2848, apt:APA01_11630, cfus:CYFUS_006199, och:CES85_5323, brk:CWS35_01960, tmo:TMO_0687, cad:Curi_c25190, pmob:HG718_01310, mfun:GXM21_11840, mhg:MHY_04050, fia:NA23_01565, mche:BB28_13670, mfun:GXM21_05430, cbi:CLJ_B0032

Subsystem: Selenocompound metabolism